Organism: Bos taurus
Category: Metabolic
Propagated by homology from PW017359

Summary
A triglyceride (TG, triacylglycerol, TAG, or triacylglyceride) is an ester derived from glycerol and three fatty acids. Triglycerides are the main constituents of body fat in humans and other animals, as well as vegetable fat. They are also present in the blood to enable the bidirectional transference of adipose fat and blood glucose from the liver, and are a major component of human skin oils (Wikipedia). De novo biosynthesis of triglycerides is also known as the phosphatidic acid pathway, and it is mainly associated with the liver and adipose tissue. All membrane-localized enzymes are coloured dark green in the image. First, dihydroxyacetone phosphate (or glycerone phosphate) from glycolysis is used by the cytosolic enzyme glycerol-3-phosphate dehydrogenase [NAD(+)] to synthesize sn-glycerol 3-phosphate. Second, the mitochondrial outer membrane enzyme glycerol-3-phosphate acyltransferase esterifies an acyl-group to the sn-1 position of sn-glycerol 3-phosphate to form 1-acyl-sn-glycerol 3-phosphate (lysophosphatidic acid or LPA). The next three steps are localized to the endoplasmic reticulum membrane. The enzyme 1-acyl-sn-glycerol-3-phosphate acyltransferase converts LPA into phosphatidic acid (1,2-diacyl-sn-glycerol 3-phosphate) by esterifying an acyl-group to the sn-2 position of the glycerol backbone. Next, magnesium-dependent phosphatidate phosphatase catalyzes the conversion of phosphatidic acid into diacylglycerol. Last, the enzyme diacylglycerol O-acyltransferase synthesizes triacylglycerol from diacylglycerol and a fatty acyl-CoA.

Proteins
Glycerol-3-phosphate dehydrogenase [NAD(+)], cytoplasmic (GPD1, Q5EA88); Dihydroxyacetone phosphate acyltransferase (GNPAT, A4IF87); Lipin 1 (LPIN1, E1BPE8); Diacylglycerol O-acyltransferase 1 (DGAT1, Q8MK44); 1-acyl-sn-glycerol-3-phosphate acyltransferase alpha (AGPAT1, Q95JH2)

Metabolites
Coenzyme A; DG(14:0/18:1(9Z)/0:0); Dihydroxyacetone phosphate; Glycerol 3-phosphate; Hydrogen Ion; LPA(14:0/0:0); NAD; NADH; Oleoyl-CoA; Osbondoyl-CoA; PA(14:0/18:1(9Z)); Phosphate; TG(14:0/18:1(9Z)/22:5(4Z,7Z,10Z,13Z,16Z)); Tetradecanoyl-CoA; Water

Reactions and transport
1. NADH + Dihydroxyacetone phosphate + Hydrogen Ion => NAD + Glycerol 3-phosphate; catalysed by Glycerol-3-phosphate dehydrogenase [NAD(+)], cytoplasmic (GPD1)
2. Tetradecanoyl-CoA + Glycerol 3-phosphate => Coenzyme A + LPA(14:0/0:0); catalysed by Dihydroxyacetone phosphate acyltransferase (GNPAT)
3. Transport: LPA(14:0/0:0) [Mitochondrial Outer Membrane] => LPA(14:0/0:0) [Endoplasmic Reticulum Membrane]
4. Oleoyl-CoA + LPA(14:0/0:0) => Coenzyme A + PA(14:0/18:1(9Z)); catalysed by 1-acyl-sn-glycerol-3-phosphate acyltransferase alpha (AGPAT1)
5. Water + PA(14:0/18:1(9Z)) => DG(14:0/18:1(9Z)/0:0) + Phosphate; catalysed by Lipin 1 (LPIN1)
6. Osbondoyl-CoA + DG(14:0/18:1(9Z)/0:0) => Coenzyme A + TG(14:0/18:1(9Z)/22:5(4Z,7Z,10Z,13Z,16Z)); catalysed by Diacylglycerol O-acyltransferase 1 (DGAT1)

Linked pathways
Glycolysis via Dihydroxyacetone phosphate

References
PMID 8944226

Pathway: De Novo Triacylglycerol Biosynthesis TG(14:0/18:1(9Z)/22:5(4Z,7Z,10Z,13Z,16Z)) (SMP0072851, PW073867)